Pathway: Fatty acid metabolism - Klebsiella variicola At-22
KEGG pathway kva01212
Organism: Klebsiella variicola At-22 (Prokaryotes > Bacteria > Enterobacteria > Klebsiella)
The steps and any description are KEGG's general ones. This genome's genes are matched to them by orthology.
Class: Pathway map

Fatty acid biosynthesis, elongation (module M00083, complete in this genome)
Step 1: Acetyl-[acyl-carrier protein] + Malonyl-[acyl-carrier protein] => Acetoacetyl-[acp]. Acetyl-[acyl-carrier protein] + Malonyl-[acyl-carrier protein] <=> Acetoacetyl-[acp] + CO2 + Acyl-carrier protein (R04355, EC 2.3.1.179, 2.3.1.41). Catalysed by 3-oxoacyl-[acyl-carrier-protein] synthase I: Kvar_1336; 3-oxoacyl-[acyl-carrier-protein] synthase II: Kvar_2535, Kvar_3287.
Step 2: Acetoacetyl-[acp] => (3R)-3-Hydroxybutanoyl-[acyl-carrier protein]. (3R)-3-Hydroxybutanoyl-[acyl-carrier protein] + NADP+ <=> Acetoacetyl-[acp] + NADPH + H+ (R04533, EC 1.1.1.100). Catalysed by 3-oxoacyl-[acyl-carrier protein] reductase: Kvar_3152, Kvar_3289, Kvar_3748.
Step 3: (3R)-3-Hydroxybutanoyl-[acyl-carrier protein] => But-2-enoyl-[acyl-carrier protein]. (3R)-3-Hydroxybutanoyl-[acyl-carrier protein] <=> But-2-enoyl-[acyl-carrier protein] + H2O (R04428, EC 4.2.1.59). Catalysed by 3-hydroxyacyl-[acyl-carrier protein] dehydratase / trans-2-decenoyl-[acyl-carrier protein] isomerase: Kvar_3402; 3-hydroxyacyl-[acyl-carrier-protein] dehydratase: Kvar_4188.
Step 4: But-2-enoyl-[acyl-carrier protein] => Butyryl-[acp]. Butyryl-[acp] + NAD+ <=> But-2-enoyl-[acyl-carrier protein] + NADH + H+ (R04429, EC 1.3.1.9). Catalysed by enoyl-[acyl-carrier protein] reductase I: Kvar_3029. Alternatively: Butyryl-[acp] + NADP+ <=> But-2-enoyl-[acyl-carrier protein] + NADPH + H+ (R04430, EC 1.3.1.10). Catalysed by enoyl-[acyl-carrier protein] reductase I: Kvar_3029.
Step 5: Butyryl-[acp] + Malonyl-[acyl-carrier protein] => 3-Oxohexanoyl-[acp]. Butyryl-[acp] + Malonyl-[acyl-carrier protein] <=> 3-Oxohexanoyl-[acp] + CO2 + Acyl-carrier protein (R04952, EC 2.3.1.179, 2.3.1.41). Catalysed by 3-oxoacyl-[acyl-carrier-protein] synthase I: Kvar_1336; 3-oxoacyl-[acyl-carrier-protein] synthase II: Kvar_2535, Kvar_3287.
Step 6: 3-Oxohexanoyl-[acp] => (3R)-3-Hydroxyhexanoyl-[acyl-carrier protein]. (3R)-3-Hydroxyhexanoyl-[acyl-carrier protein] + NADP+ <=> 3-Oxohexanoyl-[acp] + NADPH + H+ (R04953, EC 1.1.1.100). Catalysed by 3-oxoacyl-[acyl-carrier protein] reductase: Kvar_3152, Kvar_3289, Kvar_3748.
Step 7: (3R)-3-Hydroxyhexanoyl-[acyl-carrier protein] => trans-Hex-2-enoyl-[acp]. (3R)-3-Hydroxyhexanoyl-[acyl-carrier protein] <=> trans-Hex-2-enoyl-[acp] + H2O (R04954, EC 4.2.1.59). Catalysed by 3-hydroxyacyl-[acyl-carrier protein] dehydratase / trans-2-decenoyl-[acyl-carrier protein] isomerase: Kvar_3402; 3-hydroxyacyl-[acyl-carrier-protein] dehydratase: Kvar_4188.
Step 8: trans-Hex-2-enoyl-[acp] => Hexanoyl-[acp]. Hexanoyl-[acp] + NAD+ <=> trans-Hex-2-enoyl-[acp] + NADH + H+ (R04955, EC 1.3.1.9). Catalysed by enoyl-[acyl-carrier protein] reductase I: Kvar_3029. Alternatively: Hexanoyl-[acp] + NADP+ <=> trans-Hex-2-enoyl-[acp] + NADPH + H+ (R04956, EC 1.3.1.10). Catalysed by enoyl-[acyl-carrier protein] reductase I: Kvar_3029.
Step 9: Hexanoyl-[acp] + Malonyl-[acyl-carrier protein] => 3-Oxooctanoyl-[acp]. Hexanoyl-[acp] + Malonyl-[acyl-carrier protein] <=> 3-Oxooctanoyl-[acp] + CO2 + Acyl-carrier protein (R04957, EC 2.3.1.179, 2.3.1.41). Catalysed by 3-oxoacyl-[acyl-carrier-protein] synthase I: Kvar_1336; 3-oxoacyl-[acyl-carrier-protein] synthase II: Kvar_2535, Kvar_3287.
Step 10: 3-Oxooctanoyl-[acp] => (3R)-3-Hydroxyoctanoyl-[acyl-carrier protein]. (3R)-3-Hydroxyoctanoyl-[acyl-carrier protein] + NADP+ <=> 3-Oxooctanoyl-[acp] + NADPH + H+ (R04536, EC 1.1.1.100). Catalysed by 3-oxoacyl-[acyl-carrier protein] reductase: Kvar_3152, Kvar_3289, Kvar_3748.
Step 11: (3R)-3-Hydroxyoctanoyl-[acyl-carrier protein] => trans-Oct-2-enoyl-[acp]. (3R)-3-Hydroxyoctanoyl-[acyl-carrier protein] <=> trans-Oct-2-enoyl-[acp] + H2O (R04537, EC 4.2.1.59). Catalysed by 3-hydroxyacyl-[acyl-carrier protein] dehydratase / trans-2-decenoyl-[acyl-carrier protein] isomerase: Kvar_3402; 3-hydroxyacyl-[acyl-carrier-protein] dehydratase: Kvar_4188.
Step 12: trans-Oct-2-enoyl-[acp] => Octanoyl-[acp]. Octanoyl-[acp] + NAD+ <=> trans-Oct-2-enoyl-[acp] + NADH + H+ (R04958, EC 1.3.1.9). Catalysed by enoyl-[acyl-carrier protein] reductase I: Kvar_3029. Alternatively: Octanoyl-[acp] + NADP+ <=> trans-Oct-2-enoyl-[acp] + NADPH + H+ (R04959, EC 1.3.1.10). Catalysed by enoyl-[acyl-carrier protein] reductase I: Kvar_3029.
Step 13: Octanoyl-[acp] + Malonyl-[acyl-carrier protein] => 3-Oxodecanoyl-[acp]. Octanoyl-[acp] + Malonyl-[acyl-carrier protein] <=> 3-Oxodecanoyl-[acp] + CO2 + Acyl-carrier protein (R04960, EC 2.3.1.179, 2.3.1.41). Catalysed by 3-oxoacyl-[acyl-carrier-protein] synthase I: Kvar_1336; 3-oxoacyl-[acyl-carrier-protein] synthase II: Kvar_2535, Kvar_3287.
Step 14: 3-Oxodecanoyl-[acp] => (3R)-3-Hydroxydecanoyl-[acyl-carrier protein]. (3R)-3-Hydroxydecanoyl-[acyl-carrier protein] + NADP+ <=> 3-Oxodecanoyl-[acp] + NADPH (R04534, EC 1.1.1.100). Catalysed by 3-oxoacyl-[acyl-carrier protein] reductase: Kvar_3152, Kvar_3289, Kvar_3748.
Step 15: (3R)-3-Hydroxydecanoyl-[acyl-carrier protein] => trans-Dec-2-enoyl-[acp]. (3R)-3-Hydroxydecanoyl-[acyl-carrier protein] <=> trans-Dec-2-enoyl-[acp] + H2O (R04535, EC 4.2.1.59). Catalysed by 3-hydroxyacyl-[acyl-carrier protein] dehydratase / trans-2-decenoyl-[acyl-carrier protein] isomerase: Kvar_3402; 3-hydroxyacyl-[acyl-carrier-protein] dehydratase: Kvar_4188.
Step 16: trans-Dec-2-enoyl-[acp] => Decanoyl-[acp]. Decanoyl-[acp] + NAD+ <=> trans-Dec-2-enoyl-[acp] + NADH + H+ (R04961, EC 1.3.1.9). Catalysed by enoyl-[acyl-carrier protein] reductase I: Kvar_3029. Alternatively: Decanoyl-[acp] + NADP+ <=> trans-Dec-2-enoyl-[acp] + NADPH + H+ (R04962, EC 1.3.1.10). Catalysed by enoyl-[acyl-carrier protein] reductase I: Kvar_3029.
Step 17: Decanoyl-[acp] + Malonyl-[acyl-carrier protein] => 3-Oxododecanoyl-[acp]. Decanoyl-[acp] + Malonyl-[acyl-carrier protein] <=> 3-Oxododecanoyl-[acp] + CO2 + Acyl-carrier protein (R04963, EC 2.3.1.179, 2.3.1.41). Catalysed by 3-oxoacyl-[acyl-carrier-protein] synthase I: Kvar_1336; 3-oxoacyl-[acyl-carrier-protein] synthase II: Kvar_2535, Kvar_3287.
Step 18: 3-Oxododecanoyl-[acp] => (3R)-3-Hydroxydodecanoyl-[acyl-carrier protein]. (3R)-3-Hydroxydodecanoyl-[acyl-carrier protein] + NADP+ <=> 3-Oxododecanoyl-[acp] + NADPH + H+ (R04964, EC 1.1.1.100). Catalysed by 3-oxoacyl-[acyl-carrier protein] reductase: Kvar_3152, Kvar_3289, Kvar_3748.
Step 19: (3R)-3-Hydroxydodecanoyl-[acyl-carrier protein] => trans-Dodec-2-enoyl-[acp]. (3R)-3-Hydroxydodecanoyl-[acyl-carrier protein] <=> trans-Dodec-2-enoyl-[acp] + H2O (R04965, EC 4.2.1.59). Catalysed by 3-hydroxyacyl-[acyl-carrier protein] dehydratase / trans-2-decenoyl-[acyl-carrier protein] isomerase: Kvar_3402; 3-hydroxyacyl-[acyl-carrier-protein] dehydratase: Kvar_4188.
Step 20: trans-Dodec-2-enoyl-[acp] => Dodecanoyl-[acyl-carrier protein]. Dodecanoyl-[acyl-carrier protein] + NAD+ <=> trans-Dodec-2-enoyl-[acp] + NADH + H+ (R04724, EC 1.3.1.9). Catalysed by enoyl-[acyl-carrier protein] reductase I: Kvar_3029. Alternatively: Dodecanoyl-[acyl-carrier protein] + NADP+ <=> trans-Dodec-2-enoyl-[acp] + NADPH + H+ (R04725, EC 1.3.1.10). Catalysed by enoyl-[acyl-carrier protein] reductase I: Kvar_3029.
Step 21: Dodecanoyl-[acyl-carrier protein] + Malonyl-[acyl-carrier protein] => 3-Oxotetradecanoyl-[acp]. Dodecanoyl-[acyl-carrier protein] + Malonyl-[acyl-carrier protein] <=> 3-Oxotetradecanoyl-[acp] + CO2 + Acyl-carrier protein (R04726, EC 2.3.1.179, 2.3.1.41). Catalysed by 3-oxoacyl-[acyl-carrier-protein] synthase I: Kvar_1336; 3-oxoacyl-[acyl-carrier-protein] synthase II: Kvar_2535, Kvar_3287.
Step 22: 3-Oxotetradecanoyl-[acp] => (3R)-3-Hydroxytetradecanoyl-[acyl-carrier protein]. (3R)-3-Hydroxytetradecanoyl-[acyl-carrier protein] + NADP+ <=> 3-Oxotetradecanoyl-[acp] + NADPH + H+ (R04566, EC 1.1.1.100). Catalysed by 3-oxoacyl-[acyl-carrier protein] reductase: Kvar_3152, Kvar_3289, Kvar_3748.
Step 23: (3R)-3-Hydroxytetradecanoyl-[acyl-carrier protein] => trans-Tetradec-2-enoyl-[acp]. (3R)-3-Hydroxytetradecanoyl-[acyl-carrier protein] <=> trans-Tetradec-2-enoyl-[acp] + H2O (R04568, EC 4.2.1.59). Catalysed by 3-hydroxyacyl-[acyl-carrier protein] dehydratase / trans-2-decenoyl-[acyl-carrier protein] isomerase: Kvar_3402; 3-hydroxyacyl-[acyl-carrier-protein] dehydratase: Kvar_4188.
Step 24: trans-Tetradec-2-enoyl-[acp] => Tetradecanoyl-[acp]. Tetradecanoyl-[acp] + NAD+ <=> trans-Tetradec-2-enoyl-[acp] + NADH + H+ (R04966, EC 1.3.1.9). Catalysed by enoyl-[acyl-carrier protein] reductase I: Kvar_3029. Alternatively: Tetradecanoyl-[acp] + NADP+ <=> trans-Tetradec-2-enoyl-[acp] + NADPH + H+ (R04967, EC 1.3.1.10). Catalysed by enoyl-[acyl-carrier protein] reductase I: Kvar_3029.
Step 25: Tetradecanoyl-[acp] + Malonyl-[acyl-carrier protein] => 3-Oxohexadecanoyl-[acp]. Tetradecanoyl-[acp] + Malonyl-[acyl-carrier protein] <=> 3-Oxohexadecanoyl-[acp] + CO2 + Acyl-carrier protein (R04968, EC 2.3.1.179, 2.3.1.41). Catalysed by 3-oxoacyl-[acyl-carrier-protein] synthase I: Kvar_1336; 3-oxoacyl-[acyl-carrier-protein] synthase II: Kvar_2535, Kvar_3287.
Step 26: 3-Oxohexadecanoyl-[acp] => (3R)-3-Hydroxypalmitoyl-[acyl-carrier protein]. (3R)-3-Hydroxypalmitoyl-[acyl-carrier protein] + NADP+ <=> 3-Oxohexadecanoyl-[acp] + NADPH + H+ (R04543, EC 1.1.1.100). Catalysed by 3-oxoacyl-[acyl-carrier protein] reductase: Kvar_3152, Kvar_3289, Kvar_3748.
Step 27: (3R)-3-Hydroxypalmitoyl-[acyl-carrier protein] => trans-Hexadec-2-enoyl-[acp]. (3R)-3-Hydroxypalmitoyl-[acyl-carrier protein] <=> trans-Hexadec-2-enoyl-[acp] + H2O (R04544, EC 4.2.1.59). Catalysed by 3-hydroxyacyl-[acyl-carrier protein] dehydratase / trans-2-decenoyl-[acyl-carrier protein] isomerase: Kvar_3402; 3-hydroxyacyl-[acyl-carrier-protein] dehydratase: Kvar_4188.
Step 28: trans-Hexadec-2-enoyl-[acp] => Hexadecanoyl-[acp]. Hexadecanoyl-[acp] + NAD+ <=> trans-Hexadec-2-enoyl-[acp] + NADH + H+ (R04969, EC 1.3.1.9). Catalysed by enoyl-[acyl-carrier protein] reductase I: Kvar_3029. Alternatively: Hexadecanoyl-[acp] + NADP+ <=> trans-Hexadec-2-enoyl-[acp] + NADPH + H+ (R04970, EC 1.3.1.10). Catalysed by enoyl-[acyl-carrier protein] reductase I: Kvar_3029.

beta-Oxidation (module M00087, complete in this genome)
Step 1: Palmitoyl-CoA => trans-Hexadec-2-enoyl-CoA. Palmitoyl-CoA + FAD <=> trans-Hexadec-2-enoyl-CoA + FADH2 (R01279, EC 1.3.99.-). Catalysed by acyl-CoA dehydrogenase: Kvar_4152.
Step 2: trans-Hexadec-2-enoyl-CoA <=> (S)-3-Hydroxyhexadecanoyl-CoA. (S)-3-Hydroxyhexadecanoyl-CoA <=> trans-Hexadec-2-enoyl-CoA + H2O (R04738, EC 4.2.1.17). Catalysed by enoyl-CoA hydratase: Kvar_2893; 3-hydroxyacyl-CoA dehydrogenase / enoyl-CoA hydratase / 3-hydroxybutyryl-CoA epimerase: Kvar_1326; 3-hydroxyacyl-CoA dehydrogenase / enoyl-CoA hydratase / 3-hydroxybutyryl-CoA epimerase / enoyl-CoA isomerase: Kvar_4892.
Step 3: (S)-3-Hydroxyhexadecanoyl-CoA <=> 3-Oxopalmitoyl-CoA. (S)-3-Hydroxyhexadecanoyl-CoA + NAD+ <=> 3-Oxopalmitoyl-CoA + NADH + H+ (R04737, EC 1.1.1.35). Catalysed by 3-hydroxyacyl-CoA dehydrogenase / enoyl-CoA hydratase / 3-hydroxybutyryl-CoA epimerase: Kvar_1326; 3-hydroxyacyl-CoA dehydrogenase / enoyl-CoA hydratase / 3-hydroxybutyryl-CoA epimerase / enoyl-CoA isomerase: Kvar_4892.
Step 4: 3-Oxopalmitoyl-CoA <=> Tetradecanoyl-CoA + Acetyl-CoA. Tetradecanoyl-CoA + Acetyl-CoA <=> CoA + 3-Oxopalmitoyl-CoA (R03991, EC 2.3.1.16). Catalysed by acetyl-CoA acyltransferase: Kvar_1325, Kvar_4893.
Step 5: Tetradecanoyl-CoA => trans-Tetradec-2-enoyl-CoA. Tetradecanoyl-CoA + FAD <=> trans-Tetradec-2-enoyl-CoA + FADH2 (R03990, EC 1.3.99.-). Catalysed by acyl-CoA dehydrogenase: Kvar_4152.
Step 6: trans-Tetradec-2-enoyl-CoA <=> (S)-3-Hydroxytetradecanoyl-CoA. (S)-3-Hydroxytetradecanoyl-CoA <=> trans-Tetradec-2-enoyl-CoA + H2O (R04740, EC 4.2.1.17). Catalysed by enoyl-CoA hydratase: Kvar_2893; 3-hydroxyacyl-CoA dehydrogenase / enoyl-CoA hydratase / 3-hydroxybutyryl-CoA epimerase: Kvar_1326; 3-hydroxyacyl-CoA dehydrogenase / enoyl-CoA hydratase / 3-hydroxybutyryl-CoA epimerase / enoyl-CoA isomerase: Kvar_4892.
Step 7: (S)-3-Hydroxytetradecanoyl-CoA <=> 3-Oxotetradecanoyl-CoA. (S)-3-Hydroxytetradecanoyl-CoA + NAD+ <=> 3-Oxotetradecanoyl-CoA + NADH (R04739, EC 1.1.1.35). Catalysed by 3-hydroxyacyl-CoA dehydrogenase / enoyl-CoA hydratase / 3-hydroxybutyryl-CoA epimerase: Kvar_1326; 3-hydroxyacyl-CoA dehydrogenase / enoyl-CoA hydratase / 3-hydroxybutyryl-CoA epimerase / enoyl-CoA isomerase: Kvar_4892.
Step 8: 3-Oxotetradecanoyl-CoA <=> Lauroyl-CoA + Acetyl-CoA. Lauroyl-CoA + Acetyl-CoA <=> CoA + 3-Oxotetradecanoyl-CoA (R03858, EC 2.3.1.16). Catalysed by acetyl-CoA acyltransferase: Kvar_1325, Kvar_4893.
Step 9: Lauroyl-CoA => 2-trans-Dodecenoyl-CoA. Lauroyl-CoA + FAD <=> 2-trans-Dodecenoyl-CoA + FADH2 (R03857, EC 1.3.99.-). Catalysed by acyl-CoA dehydrogenase: Kvar_4152.
Step 10: 2-trans-Dodecenoyl-CoA <=> (S)-3-Hydroxydodecanoyl-CoA. (S)-3-Hydroxydodecanoyl-CoA <=> 2-trans-Dodecenoyl-CoA + H2O (R04170, EC 4.2.1.17). Catalysed by enoyl-CoA hydratase: Kvar_2893; 3-hydroxyacyl-CoA dehydrogenase / enoyl-CoA hydratase / 3-hydroxybutyryl-CoA epimerase: Kvar_1326; 3-hydroxyacyl-CoA dehydrogenase / enoyl-CoA hydratase / 3-hydroxybutyryl-CoA epimerase / enoyl-CoA isomerase: Kvar_4892.
Step 11: (S)-3-Hydroxydodecanoyl-CoA <=> 3-Oxododecanoyl-CoA. (S)-3-Hydroxydodecanoyl-CoA + NAD+ <=> 3-Oxododecanoyl-CoA + NADH + H+ (R04741, EC 1.1.1.35). Catalysed by 3-hydroxyacyl-CoA dehydrogenase / enoyl-CoA hydratase / 3-hydroxybutyryl-CoA epimerase: Kvar_1326; 3-hydroxyacyl-CoA dehydrogenase / enoyl-CoA hydratase / 3-hydroxybutyryl-CoA epimerase / enoyl-CoA isomerase: Kvar_4892.
Step 12: 3-Oxododecanoyl-CoA <=> Decanoyl-CoA + Acetyl-CoA. Decanoyl-CoA + Acetyl-CoA <=> CoA + 3-Oxododecanoyl-CoA (R04742, EC 2.3.1.16). Catalysed by acetyl-CoA acyltransferase: Kvar_1325, Kvar_4893.
Step 13: Decanoyl-CoA => trans-Dec-2-enoyl-CoA. Decanoyl-CoA + FAD <=> trans-Dec-2-enoyl-CoA + FADH2 (R04754, EC 1.3.99.-). Catalysed by acyl-CoA dehydrogenase: Kvar_4152.
Step 14: trans-Dec-2-enoyl-CoA <=> (S)-Hydroxydecanoyl-CoA. (S)-Hydroxydecanoyl-CoA <=> trans-Dec-2-enoyl-CoA + H2O (R04744, EC 4.2.1.17). Catalysed by enoyl-CoA hydratase: Kvar_2893; 3-hydroxyacyl-CoA dehydrogenase / enoyl-CoA hydratase / 3-hydroxybutyryl-CoA epimerase: Kvar_1326; 3-hydroxyacyl-CoA dehydrogenase / enoyl-CoA hydratase / 3-hydroxybutyryl-CoA epimerase / enoyl-CoA isomerase: Kvar_4892.
Step 15: (S)-Hydroxydecanoyl-CoA <=> 3-Oxodecanoyl-CoA. Reaction R04743. No gene is listed for this step.
Step 16: 3-Oxodecanoyl-CoA <=> Octanoyl-CoA + Acetyl-CoA. Octanoyl-CoA + Acetyl-CoA <=> CoA + 3-Oxodecanoyl-CoA (R03778, EC 2.3.1.16). Catalysed by acetyl-CoA acyltransferase: Kvar_1325, Kvar_4893.
Step 17: Octanoyl-CoA => trans-Oct-2-enoyl-CoA. Octanoyl-CoA + FAD <=> trans-Oct-2-enoyl-CoA + FADH2 (R03777, EC 1.3.99.-). Catalysed by acyl-CoA dehydrogenase: Kvar_4152.
Step 18: trans-Oct-2-enoyl-CoA <=> (S)-3-Hydroxyoctanoyl-CoA. (S)-3-Hydroxyoctanoyl-CoA <=> trans-Oct-2-enoyl-CoA + H2O (R04746, EC 4.2.1.17). Catalysed by enoyl-CoA hydratase: Kvar_2893; 3-hydroxyacyl-CoA dehydrogenase / enoyl-CoA hydratase / 3-hydroxybutyryl-CoA epimerase: Kvar_1326; 3-hydroxyacyl-CoA dehydrogenase / enoyl-CoA hydratase / 3-hydroxybutyryl-CoA epimerase / enoyl-CoA isomerase: Kvar_4892.
Step 19: (S)-3-Hydroxyoctanoyl-CoA <=> 3-Oxooctanoyl-CoA. (S)-3-Hydroxyoctanoyl-CoA + NAD+ <=> 3-Oxooctanoyl-CoA + NADH + H+ (R04745, EC 1.1.1.35). Catalysed by 3-hydroxyacyl-CoA dehydrogenase / enoyl-CoA hydratase / 3-hydroxybutyryl-CoA epimerase: Kvar_1326; 3-hydroxyacyl-CoA dehydrogenase / enoyl-CoA hydratase / 3-hydroxybutyryl-CoA epimerase / enoyl-CoA isomerase: Kvar_4892.
Step 20: 3-Oxooctanoyl-CoA <=> Hexanoyl-CoA + Acetyl-CoA. Hexanoyl-CoA + Acetyl-CoA <=> CoA + 3-Oxooctanoyl-CoA (R04747, EC 2.3.1.16). Catalysed by acetyl-CoA acyltransferase: Kvar_1325, Kvar_4893.
Step 21: Hexanoyl-CoA => trans-Hex-2-enoyl-CoA. Hexanoyl-CoA + FAD <=> trans-Hex-2-enoyl-CoA + FADH2 (R04751, EC 1.3.99.-). Catalysed by acyl-CoA dehydrogenase: Kvar_4152.
Step 22: trans-Hex-2-enoyl-CoA <=> (S)-Hydroxyhexanoyl-CoA. (S)-Hydroxyhexanoyl-CoA <=> trans-Hex-2-enoyl-CoA + H2O (R04749, EC 4.2.1.17). Catalysed by enoyl-CoA hydratase: Kvar_2893; 3-hydroxyacyl-CoA dehydrogenase / enoyl-CoA hydratase / 3-hydroxybutyryl-CoA epimerase: Kvar_1326; 3-hydroxyacyl-CoA dehydrogenase / enoyl-CoA hydratase / 3-hydroxybutyryl-CoA epimerase / enoyl-CoA isomerase: Kvar_4892.
Step 23: (S)-Hydroxyhexanoyl-CoA <=> 3-Oxohexanoyl-CoA. (S)-Hydroxyhexanoyl-CoA + NAD+ <=> 3-Oxohexanoyl-CoA + NADH + H+ (R04748, EC 1.1.1.35). Catalysed by 3-hydroxyacyl-CoA dehydrogenase / enoyl-CoA hydratase / 3-hydroxybutyryl-CoA epimerase: Kvar_1326; 3-hydroxyacyl-CoA dehydrogenase / enoyl-CoA hydratase / 3-hydroxybutyryl-CoA epimerase / enoyl-CoA isomerase: Kvar_4892.
Step 24: 3-Oxohexanoyl-CoA <=> Butanoyl-CoA + Acetyl-CoA. Acetyl-CoA + Butanoyl-CoA <=> CoA + 3-Oxohexanoyl-CoA (R01177, EC 2.3.1.16, 2.3.1.9). Catalysed by acetyl-CoA C-acetyltransferase: Kvar_0802, Kvar_2219, Kvar_2870; acetyl-CoA acyltransferase: Kvar_1325, Kvar_4893.
Step 25: Butanoyl-CoA <=> Crotonoyl-CoA. Butanoyl-CoA + FAD <=> FADH2 + Crotonoyl-CoA (R01175, EC 1.3.99.-). Catalysed by acyl-CoA dehydrogenase: Kvar_4152.
Step 26: Crotonoyl-CoA <=> (S)-3-Hydroxybutanoyl-CoA. (S)-3-Hydroxybutanoyl-CoA <=> Crotonoyl-CoA + H2O (R03026, EC 4.2.1.17). Catalysed by enoyl-CoA hydratase: Kvar_2893; 3-hydroxyacyl-CoA dehydrogenase / enoyl-CoA hydratase / 3-hydroxybutyryl-CoA epimerase: Kvar_1326; 3-hydroxyacyl-CoA dehydrogenase / enoyl-CoA hydratase / 3-hydroxybutyryl-CoA epimerase / enoyl-CoA isomerase: Kvar_4892.
Step 27: (S)-3-Hydroxybutanoyl-CoA <=> Acetoacetyl-CoA. (S)-3-Hydroxybutanoyl-CoA + NAD+ <=> Acetoacetyl-CoA + NADH + H+ (R01975, EC 1.1.1.35). Catalysed by 3-hydroxyacyl-CoA dehydrogenase / enoyl-CoA hydratase / 3-hydroxybutyryl-CoA epimerase: Kvar_1326; 3-hydroxyacyl-CoA dehydrogenase / enoyl-CoA hydratase / 3-hydroxybutyryl-CoA epimerase / enoyl-CoA isomerase: Kvar_4892.
Step 28: Acetoacetyl-CoA <=> Acetyl-CoA. 2 Acetyl-CoA <=> CoA + Acetoacetyl-CoA (R00238, EC 2.3.1.16, 2.3.1.9). Catalysed by acetyl-CoA C-acetyltransferase: Kvar_0802, Kvar_2219, Kvar_2870; acetyl-CoA acyltransferase: Kvar_1325, Kvar_4893.

Fatty acid biosynthesis, initiation (module M00082, complete in this genome)
Step 1: Acetyl-CoA => Malonyl-CoA. ATP + Acetyl-CoA + HCO3- <=> ADP + Orthophosphate + Malonyl-CoA (R00742, EC 6.4.1.2). Catalysed by acetyl-CoA carboxylase, biotin carboxylase subunit: Kvar_0434, Kvar_4118; acetyl-CoA carboxylase carboxyl transferase subunit alpha: Kvar_4183; acetyl-CoA carboxylase carboxyl transferase subunit beta: Kvar_1348; acetyl-CoA carboxylase biotin carboxyl carrier protein: Kvar_0435, Kvar_4109, Kvar_4119.
Step 2: Malonyl-CoA => Malonyl-[acyl-carrier protein]. Malonyl-CoA + Acyl-carrier protein <=> CoA + Malonyl-[acyl-carrier protein] (R01626, EC 2.3.1.39). Catalysed by [acyl-carrier-protein] S-malonyltransferase: Kvar_3290.
Step 3: From the substrate of step 1: Acetyl-CoA => Acetyl-[acyl-carrier protein]. Reaction R01624. No gene is listed for this step.
Step 4: Acetyl-[acyl-carrier protein] + Malonyl-[acyl-carrier protein] => Acetoacetyl-[acp]. Reaction R04355 (Kvar_1336, Kvar_2535, Kvar_3287), as in step 1 of module M00083.
- Alternative to steps 3-4: Acetyl-CoA + Malonyl-[acyl-carrier protein] => Acetoacetyl-[acp]. Acetyl-CoA + Malonyl-[acyl-carrier protein] <=> Acetoacetyl-[acp] + CoA + CO2 (R10707, EC 2.3.1.180). Catalysed by 3-oxoacyl-[acyl-carrier-protein] synthase III: Kvar_3291.

Further reactions
- Hexadecanoic acid => Palmitoyl-CoA. ATP + Hexadecanoic acid + CoA <=> AMP + Palmitoyl-CoA + Diphosphate (R01280, EC 6.2.1.3). Catalysed by long-chain-fatty-acid---CoA ligase: Kvar_1867.
- Hexadecanoyl-[acp] => 3-Oxostearoyl-[acp]. Hexadecanoyl-[acp] + Malonyl-[acyl-carrier protein] <=> 3-Oxostearoyl-[acp] + Acyl-carrier protein + CO2 (R07762, EC 2.3.1.179, 2.3.1.41). Catalysed by 3-oxoacyl-[acyl-carrier-protein] synthase I: Kvar_1336; 3-oxoacyl-[acyl-carrier-protein] synthase II: Kvar_2535, Kvar_3287.
- 3-Oxostearoyl-[acp] => (3R)-3-Hydroxyoctadecanoyl-[acyl-carrier protein]. 3-Oxostearoyl-[acp] + NADPH + H+ <=> (3R)-3-Hydroxyoctadecanoyl-[acyl-carrier protein] + NADP+ (R07763, EC 1.1.1.100). Catalysed by 3-oxoacyl-[acyl-carrier protein] reductase: Kvar_3152, Kvar_3289, Kvar_3748.
- (3R)-3-Hydroxyoctadecanoyl-[acyl-carrier protein] => (2E)-Octadecenoyl-[acp]. (3R)-3-Hydroxyoctadecanoyl-[acyl-carrier protein] <=> (2E)-Octadecenoyl-[acp] + H2O (R07764, EC 2.3.1.-, 4.2.1.-). Catalysed by 3-hydroxyacyl-[acyl-carrier-protein] dehydratase: Kvar_4188.
- (2E)-Octadecenoyl-[acp] => Octadecanoyl-[acyl-carrier protein]. (2E)-Octadecenoyl-[acp] + NADH + H+ <=> Octadecanoyl-[acyl-carrier protein] + NAD+ (R07765, EC 1.3.1.9). Catalysed by enoyl-[acyl-carrier protein] reductase I: Kvar_3029.

Modules complete in this genome
- beta-Oxidation, acyl-CoA synthesis (M00086)
- Fatty acid biosynthesis, initiation (M00082)
- Fatty acid biosynthesis, elongation (M00083)
- beta-Oxidation (M00087)
